Pathway: Carbon metabolism - Emergencia timonensis
KEGG pathway etm01200
Organism: Emergencia timonensis (Prokaryotes > Bacteria > Clostridia > Emergencia)
Derived from the reference map by orthology, which does not show that the pathway is active here.
Class: Pathway map

Carbon metabolism is the most basic aspect of life. This map presents an overall view of central carbon metabolism, where the number of carbons is shown for each compound denoted by a circle, excluding a cofactor (CoA, CoM, THF, or THMPT) that is replaced by an asterisk. The map contains carbon utilization pathways of glycolysis (map00010), pentose phosphate pathway (map00030), and citrate cycle (map00020), and six known carbon fixation pathways (map00710 and map00720) as well as some pathways of methane metabolism (map00680). The six carbon fixation pathways are: (1) reductive pentose phosphate cycle (Calvin cycle) in plants and cyanobacteria that perform oxygenic photosynthesis, (2) reductive citrate cycle in photosynthetic green sulfur bacteria and some chemolithoautotrophs, (3) 3-hydroxypropionate bi-cycle in photosynthetic green nonsulfur bacteria, two variants of 4-hydroxybutyrate pathways in Crenarchaeota called (4) hydroxypropionate-hydroxybutyrate cycle and (5) dicarboxylate-hydroxybutyrate cycle, and (6) reductive acetyl-CoA pathway in methanogenic bacteria.

## Glycolysis, core module involving three-carbon compounds (module M00002, complete in this genome)
1) Glycerone phosphate <=> D-Glyceraldehyde 3-phosphate. D-Glyceraldehyde 3-phosphate <=> Glycerone phosphate (R01015, EC 5.3.1.1). Catalysed by triosephosphate isomerase (TIM): tpi (CE91St48_20760).
2) D-Glyceraldehyde 3-phosphate <=> 3-Phospho-D-glyceroyl phosphate. D-Glyceraldehyde 3-phosphate + Orthophosphate + NAD+ <=> 3-Phospho-D-glyceroyl phosphate + NADH + H+ (R01061, EC 1.2.1.12). Catalysed by glyceraldehyde 3-phosphate dehydrogenase (phosphorylating): gapA (CE91St48_09290), gap-2 (CE91St48_20780).
3) 3-Phospho-D-glyceroyl phosphate <=> 3-Phospho-D-glycerate. ATP + 3-Phospho-D-glycerate <=> ADP + 3-Phospho-D-glyceroyl phosphate (R01512, EC 2.7.2.3). Catalysed by phosphoglycerate kinase: pgk (CE91St48_20770).
4) 3-Phospho-D-glycerate <=> 2-Phospho-D-glycerate. 2-Phospho-D-glycerate <=> 3-Phospho-D-glycerate (R01518, EC 5.4.2.12). Catalysed by 2,3-bisphosphoglycerate-independent phosphoglycerate mutase: gpmI (CE91St48_10470); 2,3-bisphosphoglycerate-independent phosphoglycerate mutase: CE91St48_25150.
5) 2-Phospho-D-glycerate <=> Phosphoenolpyruvate. 2-Phospho-D-glycerate <=> Phosphoenolpyruvate + H2O (R00658, EC 4.2.1.11). Catalysed by enolase 1/2/3: CE91St48_18020.
6) Phosphoenolpyruvate => Pyruvate. ATP + Pyruvate <=> ADP + Phosphoenolpyruvate (R00200, EC 2.7.1.40). Catalysed by pyruvate kinase: pyk (CE91St48_23120).

## Citrate cycle, first carbon oxidation, oxaloacetate => 2-oxoglutarate (module M00010, complete in this genome)
1) Oxaloacetate + Acetyl-CoA <=> Citrate. Citrate + CoA <=> Acetyl-CoA + H2O + Oxaloacetate (R00351, EC 2.3.3.3). Catalysed by citrate (Re)-synthase: CE91St48_30720.
2) Citrate => Isocitrate. Citrate <=> cis-Aconitate + H2O (R01325, EC 4.2.1.3). Catalysed by aconitate hydratase: CE91St48_30700. Then: Isocitrate <=> cis-Aconitate + H2O (R01900, EC 4.2.1.3). Catalysed by aconitate hydratase: CE91St48_30700. Alternatively: Citrate <=> Isocitrate (R01324, EC 4.2.1.3). Catalysed by aconitate hydratase: CE91St48_30700.
3) Isocitrate <=> 2-Oxoglutarate. Isocitrate + NAD+ <=> 2-Oxoglutarate + CO2 + NADH + H+ (R00709, EC 1.1.1.41). Catalysed by isocitrate dehydrogenase (NAD+): CE91St48_30690.

## Pyruvate oxidation, pyruvate => acetyl-CoA (module M00307, complete in this genome)
1) Pyruvate + Thiamin diphosphate => 2-(alpha-Hydroxyethyl)thiamine diphosphate. Reaction R00014. No gene is listed for this step.
2) 2-(alpha-Hydroxyethyl)thiamine diphosphate + Enzyme N6-(lipoyl)lysine => [Dihydrolipoyllysine-residue acetyltransferase] S-acetyldihydrolipoyllysine + Thiamin diphosphate. Reaction R03270. No gene is listed for this step.
3) [Dihydrolipoyllysine-residue acetyltransferase] S-acetyldihydrolipoyllysine => Acetyl-CoA + Enzyme N6-(dihydrolipoyl)lysine. Reaction R02569. No gene is listed for this step.
Alternative to steps 1-3: Pyruvate => Acetyl-CoA. Pyruvate + CoA + NAD+ <=> Acetyl-CoA + CO2 + NADH + H+ (R00209, EC 1.2.1.104). Catalysed by dihydrolipoyl dehydrogenase: CE91St48_27720, acoL (CE91St48_33920). Alternatively: 2 Reduced ferredoxin + Acetyl-CoA + CO2 + 2 H+ <=> 2 Oxidized ferredoxin + Pyruvate + CoA (R01196, EC 1.2.7.1, 1.2.7.11). Catalysed by pyruvate ferredoxin oxidoreductase alpha subunit: CE91St48_31610; pyruvate ferredoxin oxidoreductase beta subunit: CE91St48_31600; pyruvate ferredoxin oxidoreductase delta subunit: CE91St48_31620; pyruvate ferredoxin oxidoreductase gamma subunit: CE91St48_31630; 2-oxoglutarate/2-oxoacid ferredoxin oxidoreductase subunit alpha: CE91St48_01500, CE91St48_01530, CE91St48_06360; 2-oxoglutarate/2-oxoacid ferredoxin oxidoreductase subunit beta: korB (CE91St48_01490), CE91St48_01540, CE91St48_06370; pyruvate-ferredoxin/flavodoxin oxidoreductase: CE91St48_34030, nifJ2_1 (CE91St48_34680), nifJ2_2 (CE91St48_36820). Alternatively: Pyruvate + CoA + Oxidized flavodoxin <=> Acetyl-CoA + CO2 + Reduced flavodoxin (R10866, EC 1.2.8.1). Catalysed by pyruvate-ferredoxin/flavodoxin oxidoreductase: CE91St48_34030, nifJ2_1, nifJ2_2.
4) Enzyme N6-(dihydrolipoyl)lysine => Enzyme N6-(lipoyl)lysine. Enzyme N6-(dihydrolipoyl)lysine + NAD+ <=> Enzyme N6-(lipoyl)lysine + NADH + H+ (R07618, EC 1.8.1.4). Catalysed by dihydrolipoyl dehydrogenase: CE91St48_27720, acoL.

## Cysteine biosynthesis, serine => cysteine (module M00021, complete in this genome)
1) L-Serine => O-Acetyl-L-serine. L-Serine + Acetyl-CoA <=> O-Acetyl-L-serine + CoA (R00586, EC 2.3.1.30). Catalysed by serine O-acetyltransferase: CE91St48_38300.
2) O-Acetyl-L-serine + Hydrogen sulfide => L-Cysteine. O-Acetyl-L-serine + Hydrogen sulfide <=> L-Cysteine + Acetate (R00897, EC 2.5.1.47). Catalysed by cysteine synthase: cysK_1 (CE91St48_01050), CE91St48_03370, cysK_2 (CE91St48_36130).

## Phosphate acetyltransferase-acetate kinase pathway, acetyl-CoA => acetate (module M00579, complete in this genome)
1) Acetyl-CoA <=> Acetyl phosphate. Acetyl-CoA + Orthophosphate <=> CoA + Acetyl phosphate (R00230, EC 2.3.1.8). Catalysed by putative phosphotransacetylase: CE91St48_24620.
2) Acetyl phosphate <=> Acetate. ATP + Acetate <=> ADP + Acetyl phosphate (R00315, EC 2.7.2.1). Catalysed by acetate kinase: ackA (CE91St48_18720).

## Glycolysis (Embden-Meyerhof pathway), glucose => pyruvate (module M00001, partly present)
1) alpha-D-Glucose => alpha-D-Glucose 6-phosphate. Reaction R01786 or R02189 or R09085. No gene is listed for this step.
2) alpha-D-Glucose 6-phosphate <=> D-Fructose 6-phosphate (R13199, EC 5.3.1.9). Catalysed by glucose-6-phosphate isomerase: CE91St48_03140.
3) D-Fructose 6-phosphate => D-Fructose 1,6-bisphosphate. ATP + D-Fructose 6-phosphate <=> ADP + D-Fructose 1,6-bisphosphate (R00756, EC 2.7.1.11). Catalysed by 6-phosphofructokinase 1: pfkA (CE91St48_10200).
4) D-Fructose 1,6-bisphosphate <=> Glycerone phosphate + D-Glyceraldehyde 3-phosphate (R01068, EC 4.1.2.13). Catalysed by fructose-bisphosphate aldolase, class II: CE91St48_36590.
5) Glycerone phosphate <=> D-Glyceraldehyde 3-phosphate. Reaction R01015 (tpi), as in step 1 of module M00002.
6) D-Glyceraldehyde 3-phosphate <=> 3-Phospho-D-glyceroyl phosphate. Reaction R01061 (gapA, gap-2), as in step 2 of module M00002.
7) 3-Phospho-D-glyceroyl phosphate <=> 3-Phospho-D-glycerate. Reaction R01512 (pgk), as in step 3 of module M00002.
8) 3-Phospho-D-glycerate <=> 2-Phospho-D-glycerate. Reaction R01518 (gpmI, CE91St48_25150), as in step 4 of module M00002.
9) 2-Phospho-D-glycerate <=> Phosphoenolpyruvate. Reaction R00658 (CE91St48_18020), as in step 5 of module M00002.
10) Phosphoenolpyruvate => Pyruvate. Reaction R00200 (pyk), as in step 6 of module M00002.

## Reductive pentose phosphate cycle (Calvin cycle) (module M00165, partly present)
1) CO2 + D-Ribulose 1,5-bisphosphate => 3-Phospho-D-glycerate. Reaction R00024. No gene is listed for this step.
2) 3-Phospho-D-glycerate <=> 3-Phospho-D-glyceroyl phosphate. Reaction R01512 (pgk), as in step 3 of module M00002.
3) 3-Phospho-D-glyceroyl phosphate <=> D-Glyceraldehyde 3-phosphate. Reaction R01061 (gapA, gap-2), as in step 2 of module M00002.
4) D-Glyceraldehyde 3-phosphate <=> Glycerone phosphate. Reaction R01015 (tpi), as in step 1 of module M00002.
5) D-Glyceraldehyde 3-phosphate + Glycerone phosphate <=> D-Fructose 1,6-bisphosphate. Reaction R01068 (CE91St48_36590), as in step 4 of module M00001.
6) D-Fructose 1,6-bisphosphate => D-Fructose 6-phosphate. Reaction R00762. No gene is listed for this step.
7) D-Fructose 6-phosphate + D-Glyceraldehyde 3-phosphate <=> D-Erythrose 4-phosphate + D-Xylulose 5-phosphate (R01067, EC 2.2.1.1). Catalysed by transketolase: CE91St48_10760, CE91St48_10770.
8) D-Erythrose 4-phosphate + Glycerone phosphate => Sedoheptulose 1,7-bisphosphate. Sedoheptulose 1,7-bisphosphate <=> Glycerone phosphate + D-Erythrose 4-phosphate (R01829, EC 4.1.2.13). Catalysed by fructose-bisphosphate aldolase, class II: CE91St48_36590.
9) From the product of step 7: D-Erythrose 4-phosphate + D-Fructose 6-phosphate <=> Sedoheptulose 7-phosphate + D-Glyceraldehyde 3-phosphate. Reaction R08575. No gene is listed for this step.
10) From the product of step 8: Sedoheptulose 1,7-bisphosphate => Sedoheptulose 7-phosphate. Reaction R01845. No gene is listed for this step.
11) Sedoheptulose 7-phosphate + D-Glyceraldehyde 3-phosphate <=> D-Ribose 5-phosphate + D-Xylulose 5-phosphate (R01641, EC 2.2.1.1). Catalysed by transketolase: CE91St48_10760, CE91St48_10770.
12) D-Ribose 5-phosphate <=> D-Ribulose 5-phosphate (R01056, EC 5.3.1.6). Catalysed by ribose 5-phosphate isomerase B: rpiB (CE91St48_03300).
13) From the product of step 11: D-Xylulose 5-phosphate <=> D-Ribulose 5-phosphate. D-Ribulose 5-phosphate <=> D-Xylulose 5-phosphate (R01529, EC 5.1.3.1). Catalysed by ribulose-phosphate 3-epimerase: rpe (CE91St48_17520).
14) D-Ribulose 5-phosphate => D-Ribulose 1,5-bisphosphate. Reaction R01523. No gene is listed for this step.

## Citrate cycle (TCA cycle, Krebs cycle) (module M00009, partly present)
1) Acetyl-CoA + Oxaloacetate <=> Citrate. Reaction R00351 (CE91St48_30720), as in step 1 of module M00010.
2) Citrate => Isocitrate. Reaction R01325 (CE91St48_30700), as in step 2 of module M00010. Then: Reaction R01900 (CE91St48_30700), as in step 2 of module M00010. Alternatively: Reaction R01324 (CE91St48_30700), as in step 2 of module M00010.
3) Isocitrate <=> 2-Oxoglutarate. Reaction R00709 (CE91St48_30690), as in step 3 of module M00010.
4) 2-Oxoglutarate + Enzyme N6-(lipoyl)lysine => [Dihydrolipoyllysine-residue succinyltransferase] S-succinyldihydrolipoyllysine. Reaction R00621 then R03316 or R01700. No gene is listed for this step.
5) [Dihydrolipoyllysine-residue succinyltransferase] S-succinyldihydrolipoyllysine => Succinyl-CoA + Enzyme N6-(dihydrolipoyl)lysine. Reaction R02570. No gene is listed for this step.
6) Enzyme N6-(dihydrolipoyl)lysine => Enzyme N6-(lipoyl)lysine. Reaction R07618 (CE91St48_27720, acoL), as in step 4 of module M00307.
Alternative to steps 4-5: 2-Oxoglutarate <=> Succinyl-CoA. 2 Reduced ferredoxin + Succinyl-CoA + CO2 + 2 H+ <=> 2 Oxidized ferredoxin + 2-Oxoglutarate + CoA (R01197, EC 1.2.7.11, 1.2.7.3). Catalysed by 2-oxoglutarate/2-oxoacid ferredoxin oxidoreductase subunit alpha: CE91St48_01500, CE91St48_01530, CE91St48_06360; 2-oxoglutarate/2-oxoacid ferredoxin oxidoreductase subunit beta: korB, CE91St48_01540, CE91St48_06370; 2-oxoglutarate ferredoxin oxidoreductase subunit delta: CE91St48_01510, CE91St48_01520, CE91St48_06350; 2-oxoglutarate ferredoxin oxidoreductase subunit gamma: CE91St48_01480, CE91St48_01550, CE91St48_06380.
7) Succinyl-CoA <=> Succinate. Succinyl-CoA + Acetate <=> Acetyl-CoA + Succinate (R10343, EC 2.8.3.18). Catalysed by succinyl-CoA:acetate CoA-transferase: cat1 (CE91St48_23130).
8) Succinate <=> Fumarate. Reaction R02164. No gene is listed for this step.
9) Fumarate <=> (S)-Malate. (S)-Malate <=> Fumarate + H2O (R01082, EC 4.2.1.2). Catalysed by fumarate hydratase, class II: fumC (CE91St48_12910).
10) (S)-Malate => Oxaloacetate. Reaction R00342 or R00361. No gene is listed for this step.

## Serine biosynthesis, glycerate-3P => serine (module M00020, partly present)
1) 3-Phospho-D-glycerate => 3-Phosphonooxypyruvate. 3-Phospho-D-glycerate + NAD+ <=> 3-Phosphonooxypyruvate + NADH + H+ (R01513, EC 1.1.1.95). Catalysed by D-3-phosphoglycerate dehydrogenase / 2-oxoglutarate reductase: CE91St48_25170, CE91St48_25470, CE91St48_29290.
2) 3-Phosphonooxypyruvate => O-Phospho-L-serine. O-Phospho-L-serine + 2-Oxoglutarate <=> 3-Phosphonooxypyruvate + L-Glutamate (R04173, EC 2.6.1.52). Catalysed by phosphoserine aminotransferase: CE91St48_25160.
3) O-Phospho-L-serine => L-Serine. Reaction R00582. No gene is listed for this step.

## Further reactions
Acetyl-CoA => Malonyl-CoA. ATP + Acetyl-CoA + HCO3- <=> ADP + Orthophosphate + Malonyl-CoA (R00742, EC 6.4.1.2). Catalysed by acetyl-CoA carboxylase, biotin carboxylase subunit: accC (CE91St48_09870); acetyl-CoA carboxylase carboxyl transferase subunit alpha: accA (CE91St48_09890); acetyl-CoA carboxylase carboxyl transferase subunit beta: accD (CE91St48_09880); acetyl-CoA carboxylase biotin carboxyl carrier protein: CE91St48_09860.
Propanoyl-CoA => (S)-Methylmalonyl-CoA. ATP + Propanoyl-CoA + HCO3- <=> ADP + Orthophosphate + (S)-Methylmalonyl-CoA (R01859, EC 6.4.1.3). Catalysed by propionyl-CoA carboxylase beta subunit: CE91St48_39450.
4-Hydroxybutyryl-CoA <=> Crotonoyl-CoA. 4-Hydroxybutyryl-CoA <=> Crotonoyl-CoA + H2O (R10782, EC 4.2.1.120). Catalysed by 4-hydroxybutyryl-CoA dehydratase / vinylacetyl-CoA-Delta-isomerase: abfD_1 (CE91St48_13840), abfD_2 (CE91St48_25600), CE91St48_30890, abfD_3 (CE91St48_33910).
Crotonoyl-CoA <=> (S)-3-Hydroxybutanoyl-CoA. (S)-3-Hydroxybutanoyl-CoA <=> Crotonoyl-CoA + H2O (R03026, EC 4.2.1.150). Catalysed by short-chain-enoyl-CoA hydratase: crt (CE91St48_20510), CE91St48_25660, CE91St48_30860.
Acetoacetyl-CoA <=> Acetyl-CoA. 2 Acetyl-CoA <=> CoA + Acetoacetyl-CoA (R00238, EC 2.3.1.9). Catalysed by acetyl-CoA C-acetyltransferase: thl_1 (CE91St48_05510), CE91St48_13730, CE91St48_25520, paaJ (CE91St48_25680), thl_2 (CE91St48_30880).
(R)-3-Hydroxybutanoyl-CoA <=> Crotonoyl-CoA. (R)-3-Hydroxybutanoyl-CoA <=> Crotonoyl-CoA + H2O (R03027, EC 4.2.1.55). Catalysed by 3-hydroxybutyryl-CoA dehydratase: CE91St48_36200.
Pyruvate => Phosphoenolpyruvate. ATP + Pyruvate + Orthophosphate <=> AMP + Phosphoenolpyruvate + Diphosphate (R00206, EC 2.7.9.1). Catalysed by pyruvate, orthophosphate dikinase: ppdK (CE91St48_29150).
Pyruvate => Oxaloacetate. ATP + Pyruvate + HCO3- <=> ADP + Orthophosphate + Oxaloacetate (R00344, EC 6.4.1.1). Catalysed by pyruvate carboxylase: pykA (CE91St48_28720).
Glycine => L-Serine. 5,10-Methylenetetrahydrofolate + Glycine + H2O <=> Tetrahydrofolate + L-Serine (R00945, EC 2.1.2.1). Catalysed by glycine hydroxymethyltransferase: glyA (CE91St48_21500).
Hydroxypyruvate => D-Glycerate. D-Glycerate + NAD+ <=> Hydroxypyruvate + NADH + H+ (R01388, EC 1.1.1.29). Catalysed by glycerate dehydrogenase: CE91St48_25340.
Glycine => Ammonia. Glycine + Tetrahydrofolate + NAD+ <=> 5,10-Methylenetetrahydrofolate + Ammonia + CO2 + NADH + H+ (R01221, EC 1.4.1.27). Catalysed by dihydrolipoyl dehydrogenase: CE91St48_27720, acoL.
(S)-Malate <=> Pyruvate. (S)-Malate + NAD+ <=> Pyruvate + CO2 + NADH + H+ (R00214, EC 1.1.1.38). Catalysed by malate dehydrogenase (oxaloacetate-decarboxylating): CE91St48_12900.
Formate + Tetrahydrofolate => 10-Formyltetrahydrofolate. Tetrahydrofolate + Formate + ATP <=> ADP + Orthophosphate + 10-Formyltetrahydrofolate (R00943, EC 6.3.4.3). Catalysed by formate--tetrahydrofolate ligase: CE91St48_22580.
10-Formyltetrahydrofolate => 5,10-Methenyltetrahydrofolate. 5,10-Methenyltetrahydrofolate + H2O <=> 10-Formyltetrahydrofolate + H+ (R01655, EC 3.5.4.9). Catalysed by methylenetetrahydrofolate dehydrogenase (NADP+) / methenyltetrahydrofolate cyclohydrolase: folD (CE91St48_22450); methenyltetrahydrofolate cyclohydrolase: CE91St48_01380, CE91St48_22460.
5,10-Methenyltetrahydrofolate => 5,10-Methylenetetrahydrofolate. 5,10-Methylenetetrahydrofolate + NADP+ <=> 5,10-Methenyltetrahydrofolate + NADPH (R01220, EC 1.5.1.5). Catalysed by methylenetetrahydrofolate dehydrogenase (NADP+) / methenyltetrahydrofolate cyclohydrolase: folD.
5,10-Methylenetetrahydrofolate => 5-Methyltetrahydrofolate. 5-Methyltetrahydrofolate + NAD+ <=> 5,10-Methylenetetrahydrofolate + NADH + H+ (R07168, EC 1.5.1.54). Catalysed by methylenetetrahydrofolate reductase (NADH): metF (CE91St48_18370).
Propanoyl-CoA => Propenoyl-CoA. Electron-transferring flavoprotein + Propanoyl-CoA <=> Reduced electron-transferring flavoprotein + Propenoyl-CoA (R04432, EC 1.3.8.1). Catalysed by butyryl-CoA dehydrogenase: bcd_1 (CE91St48_06210), bcd2_1 (CE91St48_15040), bcd_2 (CE91St48_25710), bcd2_2 (CE91St48_30850), bcd_3 (CE91St48_33900).
3-Oxopropanoate => Acetyl-CoA. 3-Oxopropanoate + CoA + NAD+ <=> Acetyl-CoA + CO2 + NADH + H+ (R00705, EC 1.2.1.18, 1.2.1.27). Catalysed by malonate-semialdehyde dehydrogenase (acetylating) / methylmalonate-semialdehyde dehydrogenase: iolA (CE91St48_21760).
3-Oxopropanoate => Acetyl-CoA. 3-Oxopropanoate + CoA + NADP+ <=> Acetyl-CoA + CO2 + NADPH + H+ (R00706, EC 1.2.1.18). Catalysed by malonate-semialdehyde dehydrogenase (acetylating) / methylmalonate-semialdehyde dehydrogenase: iolA.
Dimethylamine => 2-(Methylthio)ethanesulfonate. Dimethylamine + Coenzyme M <=> 2-(Methylthio)ethanesulfonate + Methylamine (R09999, EC 2.1.1.249). Catalysed by dimethylamine---corrinoid protein Co-methyltransferase: mtbB_1 (CE91St48_13070); dimethylamine corrinoid protein: CE91St48_05950.
Trimethylamine => 2-(Methylthio)ethanesulfonate. Trimethylamine + Coenzyme M <=> 2-(Methylthio)ethanesulfonate + Dimethylamine (R09124, EC 2.1.1.250). Catalysed by trimethylamine---corrinoid protein Co-methyltransferase: mttB_2 (CE91St48_13060); trimethylamine corrinoid protein: CE91St48_13050, CE91St48_13080.
Dihydrolipoylprotein => Lipoylprotein. Dihydrolipoylprotein + NAD+ <=> Lipoylprotein + NADH + H+ (R03815, EC 1.8.1.4). Catalysed by dihydrolipoyl dehydrogenase: CE91St48_27720, acoL.
D-Ribose 5-phosphate <=> 5-Phospho-alpha-D-ribose 1-diphosphate. ATP + D-Ribose 5-phosphate <=> AMP + 5-Phospho-alpha-D-ribose 1-diphosphate (R01049, EC 2.7.6.1). Catalysed by ribose-phosphate pyrophosphokinase: prsA (CE91St48_23050).
4-Hydroxybutanoic acid <=> 4-Hydroxybutyryl-CoA. 4-Hydroxybutanoic acid + Acetyl-CoA <=> 4-Hydroxybutyryl-CoA + Acetate (R05336, EC 2.8.3.-). Catalysed by 4-hydroxybutyrate CoA-transferase: CE91St48_25610.
Butanoyl-CoA => Crotonoyl-CoA. Butanoyl-CoA + FAD <=> FADH2 + Crotonoyl-CoA (R01175, EC 1.3.8.1). Catalysed by butyryl-CoA dehydrogenase: bcd_1, bcd2_1, bcd_2, bcd2_2, bcd_3.
(S)-3-Hydroxybutanoyl-CoA <=> Acetoacetyl-CoA. (S)-3-Hydroxybutanoyl-CoA + NADP+ <=> Acetoacetyl-CoA + NADPH + H+ (R01976, EC 1.1.1.157). Catalysed by 3-hydroxybutyryl-CoA dehydrogenase: hbd (CE91St48_03150), CE91St48_09330, CE91St48_13830, CE91St48_25670, mmgB (CE91St48_30870).
2-Oxoglutarate => Succinyl-CoA. 2-Oxoglutarate + CoA + NAD+ <=> Succinyl-CoA + CO2 + NADH + H+ (R08549, EC 1.2.1.105). Catalysed by dihydrolipoyl dehydrogenase: CE91St48_27720, acoL.
alpha-D-Glucose 6-phosphate <=> beta-D-Fructose 6-phosphate (R02740, EC 5.3.1.9). Catalysed by glucose-6-phosphate isomerase: CE91St48_03140.
L-Serine => Ammonia + Pyruvate. L-Serine <=> Pyruvate + Ammonia (R00220, EC 4.3.1.17, 4.3.1.19). Catalysed by L-serine dehydratase: CE91St48_05160; threonine dehydratase: CE91St48_21330, CE91St48_22190, CE91St48_33960.
Ammonia => Carbamoyl phosphate. ATP + Ammonia + HCO3- <=> ADP + Carbamoyl phosphate + H2O (R00150, EC 2.7.2.2). Catalysed by carbamate kinase: CE91St48_35620.
Formate => CO2. Formate + NAD+ <=> H+ + CO2 + NADH (R00519, EC 1.17.1.9). Catalysed by formate dehydrogenase major subunit: CE91St48_17660.

## Modules complete in this genome
Cysteine biosynthesis, serine => cysteine (M00021)
Citrate cycle, first carbon oxidation, oxaloacetate => 2-oxoglutarate (M00010)
Glycolysis, core module involving three-carbon compounds (M00002)
PRPP biosynthesis, ribose-5P => PRPP (M00005)
Phosphate acetyltransferase-acetate kinase pathway, acetyl-CoA => acetate (M00579)
Pyruvate oxidation, pyruvate => acetyl-CoA (M00307)
